# Cardiolipin Biosynthesis CL(i-14:0/i-13:0/a-13:0/i-12:0) (SMP0061993, PW062945)

Organism: Homo sapiens
Category: Metabolite Pathway / Disease

## Reactions and transport
1. NADH + Dihydroxyacetone phosphate + Hydrogen Ion => NAD + Glycerol 3-phosphate; catalysed by Glycerol-3-phosphate dehydrogenase [NAD(+)], cytoplasmic (GPD1)
2. Isotetradecanoyl-CoA + Glycerol 3-phosphate => Coenzyme A + LPA(i-14:0/0:0); catalysed by Glycerol-3-phosphate acyltransferase 1, mitochondrial (GPAM)
3. LPA(i-14:0/0:0) + Isotridecanoyl-CoA => PA(i-14:0/i-13:0) + Coenzyme A; catalysed by 1-acyl-sn-glycerol-3-phosphate acyltransferase epsilon (AGPAT5)
4. PA(i-14:0/i-13:0) + Cytidine triphosphate => CDP-DG(i-14:0/i-13:0) + Pyrophosphate; catalysed by Phosphatidate cytidylyltransferase 2 (CDS2); EC 2.7.7.41
5. CDP-DG(i-14:0/i-13:0) + Glycerol 3-phosphate => Cytidine monophosphate + PGP(i-14:0/i-13:0); catalysed by CDP-diacylglycerol--glycerol-3-phosphate 3-phosphatidyltransferase, mitochondrial (PGS1); EC 2.7.8.5
6. Water + PGP(i-14:0/i-13:0) => PG(i-14:0/i-13:0) + Phosphate; catalysed by Phosphatidylglycerophosphatase and protein-tyrosine phosphatase 1 (PTPMT1)
7. PG(i-14:0/i-13:0) + CDP-DG(a-13:0/i-12:0) => Cytidine monophosphate + CL(i-14:0/i-13:0/a-13:0/i-12:0); catalysed by Cardiolipin synthase (CRLS1)

## Linked pathways
Glycolysis via Dihydroxyacetone phosphate

## Proteins
Phosphatidate cytidylyltransferase 2 (CDS2, O95674); Cardiolipin synthase (CRLS1, Q9UJA2); CDP-diacylglycerol--glycerol-3-phosphate 3-phosphatidyltransferase, mitochondrial (PGS1, Q32NB8); Glycerol-3-phosphate acyltransferase 1, mitochondrial (GPAM, Q9HCL2); Glycerol-3-phosphate dehydrogenase [NAD(+)], cytoplasmic (GPD1, P21695); Phosphatidylglycerophosphatase and protein-tyrosine phosphatase 1 (PTPMT1, Q8WUK0); 1-acyl-sn-glycerol-3-phosphate acyltransferase epsilon (AGPAT5, Q9NUQ2)

## Metabolites
CDP-DG(a-13:0/i-12:0); CDP-DG(i-14:0/i-13:0); CL(i-14:0/i-13:0/a-13:0/i-12:0); Coenzyme A; Cytidine monophosphate; Cytidine triphosphate; Dihydroxyacetone phosphate; Glycerol 3-phosphate; Hydrogen Ion; Isotetradecanoyl-CoA; Isotridecanoyl-CoA; LPA(i-14:0/0:0); NAD; NADH; PA(i-14:0/i-13:0); PG(i-14:0/i-13:0); PGP(i-14:0/i-13:0); Phosphate; Pyrophosphate; Water

## Description
Cardiolipin (CL) is an important component of the inner mitochondrial membrane where it constitutes about 20% of the total lipid composition. It is essential for the optimal function of numerous enzymes that are involved in mitochondrial energy metabolism. (Wikipedia) Cardiolipin biosynthesis occurs mainly in the mitochondria, but there also exists an alternative synthesis route for CDP-diacylglycerol that takes place in the endoplasmic reticulum. This second route may supplement this pathway. All membrane-localized enzymes are coloured dark green in the image. First, dihydroxyacetone phosphate (or glycerone phosphate) from glycolysis is used by the cytosolic enzyme glycerol-3-phosphate dehydrogenase [NAD(+)] to synthesize sn-glycerol 3-phosphate. Second, the mitochondrial outer membrane enzyme glycerol-3-phosphate acyltransferase esterifies an acyl-group to the sn-1 position of sn-glycerol 3-phosphate to form 1-acyl-sn-glycerol 3-phosphate (lysophosphatidic acid or LPA). Third, the enzyme 1-acyl-sn-glycerol-3-phosphate acyltransferase converts LPA into phosphatidic acid (PA or 1,2-diacyl-sn-glycerol 3-phosphate) by esterifying an acyl-group to the sn-2 position of the glycerol backbone. PA is then transferred to the inner mitochondrial membrane to continue cardiolipin synthesis. Fourth, magnesium-dependent phosphatidate cytidylyltransferase catalyzes the conversion of PA into CDP-diacylglycerol. Fifth, CDP-diacylglycerol--glycerol-3-phosphate 3-phosphatidyltransferase synthesizes phosphatidylglycerophosphate (PGP). Sixth, phosphatidylglycerophosphatase and protein-tyrosine phosphatase dephosphorylates PGP to form phosphatidylglycerol (PG). Last, cardiolipin synthase catalyzes the synthesis of cardiolipin by transferring a phosphatidyl group from a second CDP-diacylglycerol to PG. It requires a divalent metal cation cofactor. Newly synthesized cardiolipins undergo remodeling, a process carried out by the enzyme tafazzin. A mutated tafazzin gene disrupts this post-synthetic remodeling and causes Barth syndrome (BTHS), an X-linked human disease (PMID: 16973164). BTHS patients seem to lack acyl specificity and consequently, many potential cardiolipin species can exist (PMID: 16226238).

## References
PMID 16678169, PMID 21173190, PMID 22409430, PMID 18238778, PMID 16460752, PMID 24549054, PMID 7772607, PMID 14702039, PMID 17974005